Amino acids and related molecules in an organism or community that the file does not name
Subsystem of SRR9219852.asm1 (Gibbons-Lab/2021_microbiome_course_data), a genome-scale metabolic model of an organism or community that the file does not name. It holds 16 reactions and 16 genes.
The model file names no subsystems; reactions are grouped by the subsystem or pathway that their identifiers have in BiGG, VMH, KEGG or MetaCyc, so a group may be only a fragment of its pathway.

1. Tetrahydrodipicolinate acetyltransferase, EC 2.3.1.-, 2.3.1.89
   Acetyl-CoA + H2O + 2,3,4,5-Tetrahydrodipicolinate <=> N Acetyl L 2 amino 6 oxopimelate + CoA  (cytosol)
   Genes: k141_66_8

2. Acetyl L L diaminopimelate aminotransferase
   N Acetyl L 2 amino 6 oxopimelate + L-Glutamate => N6 Acetyl LL 2 6 diaminopimelate + 2-Oxoglutarate  (cytosol)
   Genes: k141_98_49

3. N6 acetyl LL 2 6 diaminoheptanedioate amidohydrolase
   N6 Acetyl LL 2 6 diaminopimelate + H2O <=> LL-2,6-Diaminoheptanedioate + Acetate  (cytosol)
   Genes: k141_59_164

4. Histidinol phosphate transaminase, EC 2.6.1.9
   L-Glutamate + 3-(Imidazol-4-yl)-2-oxopropyl phosphate <=> 2-Oxoglutarate + L-Histidinol phosphate  (cytosol)
   Genes: k141_103_224

5. Ornithine transaminase, EC 2.6.1.13
   2-Oxoglutarate + L Ornithine => L-Glutamate 5-semialdehyde + L-Glutamate  (cytosol)
   Genes: k141_77_54

6. Gamma glutamyltransferase, EC 3.4.19.13
   Reduced glutathione + H2O <=> Cys Gly + L-Glutamate  (extracellular space)
   Genes: k141_18_89

7. Imidazole glycerol 3 phosphate synthase, EC 2.4.2.-, 4.1.3.-
   L-Glutamine + 5-[(5-phospho-1-deoxyribulos-1-ylamino)methylideneamino]-1-(5-phosphoribosyl)imidazole-4-carboxamide => 5-Amino-1-(5-Phospho-D-ribosyl)imidazole-4-carboxamide + D-erythro-1-(Imidazol-4-yl)glycerol 3-phosphate + L-Glutamate + H+  (cytosol)
   Genes: k141_103_220 or (k141_103_220 and k141_103_222)

8. Imidazoleglycerol phosphate dehydratase, EC 4.2.1.19
   D-erythro-1-(Imidazol-4-yl)glycerol 3-phosphate => H2O + 3-(Imidazol-4-yl)-2-oxopropyl phosphate  (cytosol)
   Genes: k141_103_223

9. L methionine S oxide reductase  trdrd, EC 1.8.4.13, 1.8.4.14
   L Methionine S oxide + Reduced thioredoxin => H2O + L-Methionine + Oxidized thioredoxin  (cytosol)
   Genes: k141_48_17

10. L methionine R oxide  H2O2
   Hydrogen peroxide + L-Methionine => H2O + L methionine R oxide  (cytosol)
   Genes: k141_47_193

11. L methionine R oxide reductase  trdrd
   L methionine R oxide + Reduced thioredoxin => H2O + L-Methionine + Oxidized thioredoxin  (cytosol)
   Genes: k141_47_193

12. Ornithine carbamoyltransferase, EC 2.1.3.3
   Carbamoyl phosphate + L Ornithine <=> L-Citrulline + H+ + Phosphate  (cytosol)
   Genes: k141_82_15 or k141_82_21

13. Phosphoribosyl AMP cyclohydrolase, EC 3.5.4.19
   H2O + 1-(5-Phosphoribosyl)-AMP => 1-(5-Phosphoribosyl)-5-[(5-phosphoribosylamino)methylideneamino]imidazole-4-carboxamide  (cytosol)
   Genes: k141_103_219

14. O succinylhomoserine lyase  methanethiol, EC 4.2.99.9
   Methanethiol + O-Succinyl-L-homoserine => H+ + L-Methionine + Succinate  (cytosol)
   Genes: k141_0_72

15. Tryptophanase  L cysteine, EC 4.4.1.1, 4.4.1.28, 4.4.1.8
   L-Cysteine + H2O => Hydrogen sulfide + Ammonium + Pyruvate  (cytosol)
   Genes: k141_0_72

16. 2 keto 4 methylthiobutyrate transamination
   2-keto-4-methylthiobutyrate + L-Aspartate => L-Methionine + Oxaloacetate  (cytosol)
   Genes: k141_92_115

Genes: k141_59_164, k141_66_8, k141_98_49, k141_18_89, k141_103_224, k141_103_220, k141_103_222, k141_103_223, k141_47_193, k141_48_17, k141_82_15, k141_82_21, k141_77_54, k141_103_219, k141_0_72, k141_92_115